A KEGG organism pathway
Organism: Burkholderia thailandensis H0587 (Prokaryotes > Bacteria > Betaproteobacteria > Burkholderia)
The steps and any description are KEGG's general ones. This genome's genes are matched to them by orthology.

Reaction sequence 1
1. ADP => dADP. dADP + Thioredoxin disulfide + H2O <=> Thioredoxin + ADP (R02017, EC 1.17.4.1). Catalysed by ribonucleoside-diphosphate reductase alpha chain: BTL_4704, BTL_5066, BTL_851; ribonucleoside-diphosphate reductase beta chain: BTL_852.
2. dADP <=> dATP. ATP + dADP <=> ADP + dATP (R01137, EC 2.7.4.6). Catalysed by nucleoside-diphosphate kinase: BTL_1906.
3. New starting compound: GDP => dGDP. dGDP + Thioredoxin disulfide + H2O <=> GDP + Thioredoxin (R02019, EC 1.17.4.1). Catalysed by ribonucleoside-diphosphate reductase alpha chain: BTL_4704, BTL_5066, BTL_851; ribonucleoside-diphosphate reductase beta chain: BTL_852.
4. dGDP <=> dGTP. ATP + dGDP <=> ADP + dGTP (R01857, EC 2.7.4.6). Catalysed by nucleoside-diphosphate kinase: BTL_1906.
5. New starting compound: CDP => dCDP. dCDP + Thioredoxin disulfide + H2O <=> Thioredoxin + CDP (R02024, EC 1.17.4.1). Catalysed by ribonucleoside-diphosphate reductase alpha chain: BTL_4704, BTL_5066, BTL_851; ribonucleoside-diphosphate reductase beta chain: BTL_852.
6. dCDP <=> dCTP. ATP + dCDP <=> ADP + dCTP (R02326, EC 2.7.4.6). Catalysed by nucleoside-diphosphate kinase: BTL_1906.
7. New starting compound: UDP <=> dUDP. dUDP + Thioredoxin disulfide + H2O <=> Thioredoxin + UDP (R02018, EC 1.17.4.1). Catalysed by ribonucleoside-diphosphate reductase alpha chain: BTL_4704, BTL_5066, BTL_851; ribonucleoside-diphosphate reductase beta chain: BTL_852.
8. dUDP <=> dUTP. ATP + dUDP <=> ADP + dUTP (R02331, EC 2.7.4.6). Catalysed by nucleoside-diphosphate kinase: BTL_1906.

Reaction sequence 2
1. UDP <=> dUDP. Reaction R02018 (BTL_4704, BTL_5066, BTL_851, BTL_852), as in step 7 of reaction sequence 1.
2. dUDP <=> dUTP. Reaction R02331 (BTL_1906), as in step 8 of reaction sequence 1.
3. dUTP => dUMP. dUTP + H2O <=> dUMP + Diphosphate (R02100, EC 3.6.1.23). Catalysed by dUTP diphosphatase: dut (BTL_2934).
4. dUMP => dTMP. dUMP + 5,10-Methylenetetrahydrofolate <=> Dihydrofolate + dTMP (R02101, EC 2.1.1.45). Catalysed by thymidylate synthase: thyA (BTL_1374), BTL_4037.
5. dTMP => dTDP. ATP + dTMP <=> ADP + dTDP (R02094, EC 2.7.4.9). Catalysed by dTMP kinase: tmk (BTL_1832).
6. dTDP <=> dTTP. ATP + dTDP <=> ADP + dTTP (R02093, EC 2.7.4.6). Catalysed by nucleoside-diphosphate kinase: BTL_1906.

Reaction sequence 3
1. IMP => Xanthosine 5'-phosphate. IMP + NAD+ + H2O <=> Xanthosine 5'-phosphate + NADH + H+ (R01130, EC 1.1.1.205). Catalysed by IMP dehydrogenase: guaB (BTL_1741).
2. Xanthosine 5'-phosphate => GMP. ATP + Xanthosine 5'-phosphate + Ammonia <=> AMP + Diphosphate + GMP (R01230, EC 6.3.5.2). Catalysed by GMP synthase (glutamine-hydrolysing): guaA (BTL_1743), BTL_370. Alternatively: ATP + Xanthosine 5'-phosphate + L-Glutamine + H2O <=> AMP + Diphosphate + GMP + L-Glutamate (R01231, EC 6.3.5.2). Catalysed by GMP synthase (glutamine-hydrolysing): guaA, BTL_370.
3. GMP <=> GDP. ATP + GMP <=> ADP + GDP (R00332, EC 2.7.4.8). Catalysed by guanylate kinase: gmk (BTL_1263).
4. GDP <=> GTP. ATP + GDP <=> ADP + GTP (R00330, EC 2.7.4.6). Catalysed by nucleoside-diphosphate kinase: BTL_1906.

Reaction sequence 4
1. UMP <=> UDP. ATP + UMP <=> ADP + UDP (R00158, EC 2.7.4.22). Catalysed by uridylate kinase: pyrH (BTL_1714).
2. UDP <=> UTP. ATP + UDP <=> ADP + UTP (R00156, EC 2.7.4.6). Catalysed by nucleoside-diphosphate kinase: BTL_1906.
3. UTP => CTP. ATP + UTP + Ammonia <=> ADP + Orthophosphate + CTP (R00571, EC 6.3.4.2). Catalysed by CTP synthase: pyrG (BTL_1597). Alternatively: ATP + UTP + L-Glutamine + H2O <=> ADP + Orthophosphate + CTP + L-Glutamate (R00573, EC 6.3.4.2). Catalysed by CTP synthase: pyrG.
4. CTP <=> CDP. ATP + CDP <=> ADP + CTP (R00570, EC 2.7.4.6). Catalysed by nucleoside-diphosphate kinase: BTL_1906.

Reaction sequence 5 (genes listed for only part of it)
1. AMP => IMP. Reaction R00181. No gene is listed for this step.
2. IMP => Inosine. IMP + H2O <=> Inosine + Orthophosphate (R01126, EC 3.1.3.5). Catalysed by 5'/3'-nucleotidase: surE (BTL_1898).
3. From the substrate of step 1: AMP => Adenosine. AMP + H2O <=> Adenosine + Orthophosphate (R00183, EC 3.1.3.5). Catalysed by 5'/3'-nucleotidase: surE.
4. Adenosine => Inosine. Adenosine + H2O <=> Inosine + Ammonia (R01560, EC 3.5.4.4). Catalysed by purine-nucleoside/S-methyl-5'-thioadenosine phosphorylase / adenosine deaminase: BTL_1929.
5. Inosine <=> Hypoxanthine. Inosine + Orthophosphate <=> Hypoxanthine + alpha-D-Ribose 1-phosphate (R01863, EC 2.4.2.1). Catalysed by purine-nucleoside/S-methyl-5'-thioadenosine phosphorylase / adenosine deaminase: BTL_1929.
6. Hypoxanthine => Xanthine. Hypoxanthine + NAD+ + H2O <=> Xanthine + NADH + H+ (R01768, EC 1.17.1.4). Catalysed by xanthine dehydrogenase small subunit: xdhA (BTL_1101); xanthine dehydrogenase large subunit: xdhB (BTL_1102).
7. Xanthine => Urate. Xanthine + NAD+ + H2O <=> Urate + NADH + H+ (R02103, EC 1.17.1.4). Catalysed by xanthine dehydrogenase small subunit: xdhA; xanthine dehydrogenase large subunit: xdhB.

Reaction sequence 6
1. IMP => N6-(1,2-Dicarboxyethyl)-AMP. GTP + IMP + L-Aspartate <=> GDP + Orthophosphate + N6-(1,2-Dicarboxyethyl)-AMP (R01135, EC 6.3.4.4). Catalysed by adenylosuccinate synthase: purA (BTL_1920).
2. N6-(1,2-Dicarboxyethyl)-AMP => AMP. N6-(1,2-Dicarboxyethyl)-AMP <=> Fumarate + AMP (R01083, EC 4.3.2.2). Catalysed by adenylosuccinate lyase: purB (BTL_915).
3. AMP <=> ADP. ATP + AMP <=> 2 ADP (R00127, EC 2.7.4.3). Catalysed by adenylate kinase: adk (BTL_2963).
4. ADP <=> ATP. ATP + NDP <=> ADP + Nucleoside triphosphate (R00331, EC 2.7.4.6). Catalysed by nucleoside-diphosphate kinase: BTL_1906.

Reaction sequence 7
1. GMP => Guanosine. GMP + H2O <=> Guanosine + Orthophosphate (R01227, EC 3.1.3.5). Catalysed by 5'/3'-nucleotidase: surE.
2. Guanosine <=> Guanine. Guanosine + Orthophosphate <=> Guanine + alpha-D-Ribose 1-phosphate (R02147, EC 2.4.2.1). Catalysed by purine-nucleoside/S-methyl-5'-thioadenosine phosphorylase / adenosine deaminase: BTL_1929.
3. Guanine => Xanthine. Guanine + H2O <=> Xanthine + Ammonia (R01676, EC 3.5.4.3). Catalysed by guanine deaminase: guaD (BTL_1289).
4. Xanthine => Urate. Reaction R02103 (xdhA, xdhB), as in step 7 of reaction sequence 5.

Further reactions
AMP => Adenine. AMP + H2O <=> Adenine + D-Ribose 5-phosphate (R00182, EC 3.2.2.4). Catalysed by AMP nucleosidase: amn (BTL_5720).
Adenine <=> AMP. AMP + Diphosphate <=> Adenine + 5-Phospho-alpha-D-ribose 1-diphosphate (R00190, EC 2.4.2.7). Catalysed by adenine phosphoribosyltransferase: apt (BTL_3232).
Adenine => Hypoxanthine. Adenine + H2O <=> Hypoxanthine + Ammonia (R01244, EC 3.5.4.2). Catalysed by adenine deaminase: add (BTL_1291).
Hypoxanthine => IMP. IMP + Diphosphate <=> Hypoxanthine + 5-Phospho-alpha-D-ribose 1-diphosphate (R01132, EC 2.4.2.8). Catalysed by hypoxanthine phosphoribosyltransferase: BTL_846.
dGTP => Deoxyguanosine. dGTP + H2O <=> Deoxyguanosine + Triphosphate (R01856, EC 3.1.5.1). Catalysed by dGTPase: dgt (BTL_626).
dGMP => Deoxyguanosine. dGMP + H2O <=> Deoxyguanosine + Orthophosphate (R01968, EC 3.1.3.5). Catalysed by 5'/3'-nucleotidase: surE.
Guanine => GMP. GMP + Diphosphate <=> Guanine + 5-Phospho-alpha-D-ribose 1-diphosphate (R01229, EC 2.4.2.8). Catalysed by hypoxanthine phosphoribosyltransferase: BTL_846.
dGMP <=> dGDP. ATP + dGMP <=> ADP + dGDP (R02090, EC 2.7.4.8). Catalysed by guanylate kinase: gmk.
Cytosine => Uracil. Cytosine + H2O <=> Uracil + Ammonia (R00974, EC 3.5.4.1). Catalysed by cytosine/creatinine deaminase: BTL_4402.
Uracil => UMP. UMP + Diphosphate <=> Uracil + 5-Phospho-alpha-D-ribose 1-diphosphate (R00966, EC 2.4.2.9). Catalysed by uracil phosphoribosyltransferase: upp (BTL_2624); pyrimidine operon attenuation protein / uracil phosphoribosyltransferase: BTL_1137.
UMP => Uridine. UMP + H2O <=> Uridine + Orthophosphate (R00963, EC 3.1.3.5). Catalysed by 5'/3'-nucleotidase: surE.
CMP => Cytidine. CMP + H2O <=> Cytidine + Orthophosphate (R00511, EC 3.1.3.5). Catalysed by 5'/3'-nucleotidase: surE.
CMP <=> CDP. ATP + CMP <=> ADP + CDP (R00512, EC 2.7.4.25). Catalysed by CMP/dCMP kinase: cmk (BTL_1330).
Cytidine => Uridine. Cytidine + H2O <=> Uridine + Ammonia (R01878, EC 3.5.4.5). Catalysed by cytidine deaminase: cdd (BTL_5526).
dUMP => dUDP. ATP + dUMP <=> ADP + dUDP (R02098, EC 2.7.4.9). Catalysed by dTMP kinase: tmk.
dUMP => Deoxyuridine. dUMP + H2O <=> Deoxyuridine + Orthophosphate (R02102, EC 3.1.3.5). Catalysed by 5'/3'-nucleotidase: surE.
dCMP => Deoxycytidine. dCMP + H2O <=> Deoxycytidine + Orthophosphate (R01664, EC 3.1.3.5). Catalysed by 5'/3'-nucleotidase: surE.
dCMP <=> dCDP. ATP + dCMP <=> ADP + dCDP (R01665, EC 2.7.4.25). Catalysed by CMP/dCMP kinase: cmk.
Deoxycytidine => Deoxyuridine. Deoxycytidine + H2O <=> Deoxyuridine + Ammonia (R02485, EC 3.5.4.5). Catalysed by cytidine deaminase: cdd.
dCTP => dUTP. dCTP + H2O <=> dUTP + Ammonia (R02325, EC 3.5.4.13). Catalysed by dCTP deaminase: dcd (BTL_2833).
dTMP => Thymidine. dTMP + H2O <=> Thymidine + Orthophosphate (R01569, EC 3.1.3.5). Catalysed by 5'/3'-nucleotidase: surE.
Thymidine <=> Thymine. Thymidine + Orthophosphate <=> Thymine + 2-Deoxy-D-ribose 1-phosphate (R01570, EC 2.4.2.4). Catalysed by thymidine phosphorylase: deoA (BTL_5525).
dTTP => dTMP. dTTP + H2O <=> dTMP + Diphosphate (R11323, EC 3.6.1.-). Catalysed by nucleoside triphosphate pyrophosphatase: maf (BTL_2631).
Adenosine <=> AMP. ATP + Adenosine <=> ADP + AMP (R00185, EC 2.7.1.20). Catalysed by adenosine kinase: BTL_855.
Adenosine <=> Adenine. Adenosine + Orthophosphate <=> Adenine + alpha-D-Ribose 1-phosphate (R01561, EC 2.4.2.1). Catalysed by purine-nucleoside/S-methyl-5'-thioadenosine phosphorylase / adenosine deaminase: BTL_1929.
Xanthine => Xanthosine 5'-phosphate. Xanthosine 5'-phosphate + Diphosphate <=> Xanthine + 5-Phospho-alpha-D-ribose 1-diphosphate (R02142, EC 2.4.2.8). Catalysed by hypoxanthine phosphoribosyltransferase: BTL_846.
Xanthosine 5'-phosphate => Xanthosine. Xanthosine 5'-phosphate + H2O <=> Xanthosine + Orthophosphate (R02719, EC 3.1.3.5). Catalysed by 5'/3'-nucleotidase: surE.
ATP => dATP. ATP + Formate <=> dATP + CO2 + H2O (R11634, EC 1.1.98.6). Catalysed by ribonucleoside-triphosphate reductase (formate): nrdD (BTL_1501).
GTP => dGTP. GTP + Formate <=> dGTP + CO2 + H2O (R11633, EC 1.1.98.6). Catalysed by ribonucleoside-triphosphate reductase (formate): nrdD.
UTP => UMP. UTP + H2O <=> UMP + Diphosphate (R00662, EC 3.6.1.-). Catalysed by nucleoside triphosphate pyrophosphatase: maf.
UTP => dUTP. UTP + Formate <=> dUTP + CO2 + H2O (R11635, EC 1.1.98.6). Catalysed by ribonucleoside-triphosphate reductase (formate): nrdD.
CTP => CMP. CTP + H2O <=> CMP + Diphosphate (R00515, EC 3.6.1.-). Catalysed by nucleoside triphosphate pyrophosphatase: maf.
CTP => dCTP. CTP + Formate <=> dCTP + CO2 + H2O (R11636, EC 1.1.98.6). Catalysed by ribonucleoside-triphosphate reductase (formate): nrdD.
XTP => Xanthosine 5'-phosphate. XTP + H2O <=> Xanthosine 5'-phosphate + Diphosphate (R02720, EC 3.6.1.66). Catalysed by XTP/dITP diphosphohydrolase: rdgB (BTL_1260).
dIDP <=> dITP. ATP + dIDP <=> ADP + dITP (R03530, EC 2.7.4.6). Catalysed by nucleoside-diphosphate kinase: BTL_1906.
dITP => 2'-Deoxyinosine 5'-phosphate. dITP + H2O <=> 2'-Deoxyinosine 5'-phosphate + Diphosphate (R03531, EC 3.6.1.66). Catalysed by XTP/dITP diphosphohydrolase: rdgB.
2'-Deoxyinosine 5'-phosphate => Deoxyinosine. 2'-Deoxyinosine 5'-phosphate + H2O <=> Deoxyinosine + Orthophosphate (R12958, EC 3.1.3.5). Catalysed by 5'/3'-nucleotidase: surE.
IDP <=> ITP. ATP + IDP <=> ADP + ITP (R00722, EC 2.7.4.6). Catalysed by nucleoside-diphosphate kinase: BTL_1906.
dAMP <=> dADP. ATP + dAMP <=> ADP + dADP (R01547, EC 2.7.4.3). Catalysed by adenylate kinase: adk.
dAMP => Deoxyadenosine. dAMP + H2O <=> Deoxyadenosine + Orthophosphate (R02088, EC 3.1.3.5). Catalysed by 5'/3'-nucleotidase: surE.

This pathway is Nucleotide metabolism - Burkholderia thailandensis H0587.
KEGG pathway btz01232
Class: Pathway map

Modules complete in this genome
Adenine ribonucleotide biosynthesis, IMP => ADP,ATP (M00049)
Guanine ribonucleotide biosynthesis, IMP => GDP,GTP (M00050)
Pyrimidine ribonucleotide biosynthesis, UMP => UDP/UTP,CDP/CTP (M00052)
Deoxyribonucleotide biosynthesis, ADP/GDP/CDP/UDP => dATP/dGTP/dCTP/dUTP (M00053)
Pyrimidine deoxyribonucleotide biosynthesis, UDP => dTTP (M00938)
Guanine ribonucleotide degradation, GMP => Urate (M00959)
Adenine ribonucleotide degradation, AMP => Urate (M00958)
